Reactions with no subsystem in an organism or community that the file does not name (part 1 of 2)
Subsystem of GCF_964065435.1_Pediococcus_parvulus_CIRM-BIA2501_protein_gapfilled_noO2_appliedMedium (Shinzen31/content), a genome-scale metabolic model of an organism or community that the file does not name. It holds 205 reactions and 160 genes.

1. Isomaltose 6-alpha-D-glucanohydrolase, EC 3.2.1.10
   H2O + Brachiose => 2 D-Glucose  (cytosol)
   Genes: WP_367365044.1 or WP_367365049.1

2. degradation of starch300 by phosphorylase, amylase, dextrinase, maltase, 1:5 glc:g1p (dark-dep rxn)
   starch n=300 repeat units (80 repeat units amylose, 220 repeat units amylopectin, corresponds to maize starch) + 48 H2O + 250 Phosphate <=> 250 Glucose-1-phosphate + 50 D-Glucose  (cytosol)

3. Maltodextrin glucosidase (maltoheptaose)
   Maltoheptaose + H2O <=> Maltohexaose + D-Glucose  (cytosol)
   Genes: WP_367365044.1 or WP_367365049.1

4. Maltodextrin glucosidase (maltotetraose)
   Maltotetraose + H2O <=> Amylotriose + D-Glucose  (cytosol)
   Genes: WP_367365044.1 or WP_367365049.1

5. degradation of starch300 by phosphorylase, amylase, dextrinase, maltase, 1:3 glc:g1p (light-dep rxn)
   73 H2O + 225 Phosphate + starch n=300 repeat units (80 repeat units amylose, 220 repeat units amylopectin, corresponds to maize starch) <=> 75 D-Glucose + 225 Glucose-1-phosphate  (cytosol)

6. ADP Glucose Pyrophosphorylase, EC 2.7.7.27
   50 ATP + 50 Glucose-1-phosphate <=> 50 ADP + 50 PPi + Starch  (cytosol)

7. enterobactin Fe(III) binding (spontaneous)
   Enterobactin + fe3 => Fe-enterochlin  (extracellular space)

8. aminopeptidase, EC 3.4.13.18
   gly-asp-L + H2O <=> Glycine + L-Aspartate  (cytosol)
   Genes: WP_367365062.1 or WP_068807631.1

9. Gly-Leu aminopeptidase, EC 3.4.11.2
   Gly-Leu + H2O <=> L-Leucine + Glycine  (cytosol)
   Genes: WP_367365062.1 or WP_068807631.1

10. aminopeptidase, EC 3.4.13.18
   Gly-Met + H2O <=> Glycine + L-Methionine  (cytosol)
   Genes: WP_367365062.1 or WP_068807631.1

11. aminopeptidase, EC 3.4.13.18
   Gly-Gln + H2O <=> Glycine + L-Glutamine  (cytosol)
   Genes: WP_367365062.1 or WP_068807631.1

12. Gly-Phe aminopeptidase, EC 3.4.11.2
   Gly-Phe + H2O <=> L-Phenylalanine + Glycine  (cytosol)
   Genes: WP_367365062.1 or WP_068807631.1

13. glycine/sarcosine/dimethylglycine N-methyltransferase, EC 2.1.1.162
   3 S-Adenosyl-L-methionine + Glycine <=> 3 S-Adenosyl-homocysteine + 3 H+ + BET  (cytosol)

14. S-adenosyl-L-methione:demethylmenaquinone methyltransferase, EC 2.1.1.163
   S-Adenosyl-L-methionine + 2dmmq7 + H+ <=> S-Adenosyl-homocysteine + Menaquinone 8  (cytosol)

15. rxn44141_c0
   S-Adenosyl-homocysteine + H+ => GSH + S-Adenosyl-L-methionine  (cytosol)

16. bio1
   0.00719123 Mg + 0.00719123 Ca2+ + 0.00719123 Heme + 0.00719123 TPP + 0.00719123 BIOT + 0.0250821 phosphatidylethanolamine dioctadecanoyl + 0.00309376 glycerol teichoic acid (n=45), linked, unsubstituted + 0.00309376 Peptidoglycan polymer (n subunits) + 0.026 DNA + 0.5284 Protein + 0.0655 mRNA + 0.00719123 CoA + 0.00719123 ACP + 0.00719123 NAD + 0.00719123 NADP + 0.00719123 K+ + 0.00719123 fe3 + 0.00719123 Cl- + 0.00719123 Co2+ + 0.00719123 Cu2+ + 0.00719123 FAD + 0.00719123 Fe2+ + 0.00719123 Mn2+ + 0.00719123 Sulfate + 0.00719123 Zn2+ + 0.00719123 Pyridoxal phosphate + 0.00719123 Riboflavin + 0.00719123 S-Adenosyl-L-methionine + 0.00719123 10-Formyltetrahydrofolate + 0.00719123 Tetrahydrofolate + 0.00719123 5-Methyltetrahydrofolate + 0.00719123 GSH + 0.00719123 Siroheme + 0.00719123 Spermidine + 0.00719123 Putrescine + 0.00719123 Ubiquinone-8 + 0.00719123 2-Demethylmenaquinone 8 + 0.00719123 Menaquinone 8 + 0.00719123 Calomide + 0.00719123 UDP-N-acetylglucosamine + 0.00719123 FMN + 0.0250821 Stearoylcardiolipin (B. subtilis) + 0.0250821 Phosphatidylglycerol dioctadecanoyl + 0.00309376 Stearoyllipoteichoic acid (n=24), linked, unsubstituted + 0.00309376 Stearoyllipoteichoic acid (n=24), linked, glucose substituted + 0.00309376 Stearoyllipoteichoic acid (n=24), linked, N-acetyl-D-glucosamine + 0.00309376 Stearoyllipoteichoic acid (n=24), linked, D-alanine substituted + 0.00309376 glycerol teichoic acid (n=45), linked, D-ala substituted + 0.00309376 glycerol teichoic acid (n=45), linked, glucose substituted + 0.00309376 tcam + 0.00309376 Bactoprenyl diphosphate + 41.257 ATP + 41.257 H+ => 0.00719123 Dimethylbenzimidazole + 0.00719123 Cobinamide + 0.00719123 apo-ACP + 41.2498 Phosphate + 0.012375 Peptidoglycan polymer (n-1 subunits) + 41.257 H2O + 41.257 ADP + Biomass  (cytosol)

17. Nicotinate-nucleotide:dimethylbenzimidazole
   Dimethylbenzimidazole => Riboflavin  (cytosol)

18. Teichoic acid (glucose substituted) export, EC 3.6.3.40
   Peptidoglycan polymer (n-1 subunits) + Prenol-45n teichoic acid-glucose substituted <=> glycerol teichoic acid (n=45), linked, glucose substituted + H+ + Undecaprenylphosphate  (cytosol)
   Genes: WP_367365071.1 and WP_057752425.1

19. Teichoic acid (D-alanine substituted) export, EC 3.6.3.40
   Prenol-45n teichoic acid-alanine substituted + Peptidoglycan polymer (n-1 subunits) <=> glycerol teichoic acid (n=45), linked, D-ala substituted + H+ + Undecaprenylphosphate  (cytosol)
   Genes: WP_367365071.1 and WP_057752425.1

20. Teichoic acid (unsubstituted) export, EC 3.6.3.40
   Prenol-45n teichoic acid + Peptidoglycan polymer (n-1 subunits) <=> H+ + Undecaprenylphosphate + glycerol teichoic acid (n=45), linked, unsubstituted  (cytosol)
   Genes: WP_367365071.1 and WP_057752425.1

21. Peptidoglycan subunit synthesis
   Undecaprenyl-diphospho-N-acetylmuramoyl--N-acetylglucosamine-L-ala-D-glu-meso-2-6-diaminopimeloyl-D-ala-D-ala + Peptidoglycan polymer (n-1 subunits) <=> Bactoprenyl diphosphate + Peptidoglycan polymer (n subunits)  (cytosol)
   Genes: WP_367364869.1

22. L-Lactate dehydrogenase (menaquinone), EC 1.1.2.3
   L-Lactate + Menaquinone 8 => Pyruvate + Menaquinol 8  (cytosol)
   Genes: WP_367365034.1 or WP_367364973.1

23. UTP:pyruvate 2-O-phosphotransferase, EC 2.7.1.40
   Pyruvate + UTP => UDP + Phosphoenolpyruvate + H+  (cytosol)
   Genes: WP_260274483.1

24. CTP:pyruvate 2-O-phosphotransferase, EC 2.7.1.40
   Pyruvate + CTP => Phosphoenolpyruvate + H+ + CDP  (cytosol)
   Genes: WP_260274483.1

25. Gly-Try aminopeptidase, EC 3.4.11.2
   Gly-Tyr + H2O <=> Glycine + L-Tyrosine  (cytosol)
   Genes: WP_367365062.1 or WP_068807631.1

26. aminopeptidase, EC 3.4.13.18
   L-alanylglycine + H2O <=> Glycine + L-Alanine  (cytosol)
   Genes: WP_367365062.1 or WP_068807631.1

27. methionyl aminopeptidase
   gly-glu-L + H2O <=> L-Glutamate + Glycine  (cytosol)
   Genes: WP_367365062.1 or WP_068807631.1

28. L glutamate ferredoxin oxidoreductase transaminating
   10 2-Oxoglutarate + 10 L-Glutamine + 20 H+ + 7 Reducedferredoxin <=> 20 L-Glutamate + 7 Oxidizedferredoxin  (cytosol)

29. 10-Formyltetrahydrofolate:L-glutamate ligase (ADP-forming), EC 6.3.2.12, 6.3.2.17
   ATP + L-Glutamate + 10-Formyltetrahydrofolate => 10-Formyl-THF-L-glutamate + ADP + Phosphate + H+  (cytosol)
   Genes: (WP_260274700.1 or WP_260266835.1) and (WP_260274700.1 or WP_260266835.1)

30. rxn47701_c0
   ATP + L-Glutamate + ACP <=> PPi + AMP  (cytosol)

31. methionyl aminopeptidase
   ala-L-glu-L + H2O <=> L-Glutamate + L-Alanine  (cytosol)
   Genes: WP_367365062.1 or WP_068807631.1

32. Protein synthesis (B. subtilis)
   0.102988 L-Tryptophan + 0.581533 L-Valine + 0.511068 L-Isoleucine + 0.493258 L-Glutamate + 0.773571 Glycine + 0.505647 L-Alanine + 0.611733 L-Lysine + 0.280313 L-Aspartate + 0.365491 L-Arginine + 0.493258 L-Glutamine + 0.409629 L-Serine + 0.214494 L-Methionine + 0.332968 L-Phenylalanine + 0.209848 L-Tyrosine + 0.107634 L-Cysteine + 0.656645 L-Leucine + 0.154869 L-Histidine + 0.304318 L-Proline + 0.280313 L-Asparagine + 0.353101 L-Threonine <=> Protein + 7.74268 H2O  (cytosol)
   Genes: (WP_057782714.1 and WP_367365032.1 and WP_367365237.1 and WP_367364881.1 and WP_057784110.1 and WP_367365010.1 and WP_068806198.1 and WP_068806022.1 and WP_057772564.1 and WP_057751191.1 and WP_147206664.1 and WP_260266886.1 and WP_002830340.1 and (WP_260267823.1 or WP_074693903.1) and WP_057783106.1 and WP_057783102.1 and WP_057782500.1 and WP_367365359.1 and WP_057782716.1 and WP_057782475.1 and WP_057748399.1 and WP_057783104.1 and WP_057782469.1 and WP_046871293.1 and WP_260267059.1 and WP_057782516.1 and WP_057782461.1 and WP_260266836.1 and WP_057784831.1 and WP_057783051.1 and WP_057782481.1 and WP_260274918.1 and WP_084254234.1 and WP_057784101.1 and WP_057784554.1 and WP_057782465.1 and WP_057782535.1 and WP_057782485.1 and WP_260267414.1 and WP_057782494.1 and WP_057782405.1 and WP_260267689.1 and WP_068805172.1 and (WP_074693824.1 or WP_084254274.1) and WP_057783711.1 and WP_057782473.1 and WP_057783512.1 and WP_057784501.1 and WP_057782479.1 and WP_046870580.1 and WP_068806201.1 and WP_057782489.1 and WP_057782743.1 and WP_367364868.1 and WP_057782487.1 and WP_057784114.1 and WP_011668476.1 and WP_057782453.1 and WP_367365404.1 and WP_057784500.1 and WP_057782492.1 and WP_057782506.1 and WP_057784710.1 and WP_057784526.1 and WP_057783593.1 and WP_046870836.1 and WP_046871289.1 and WP_057783143.1 and WP_057782502.1 and WP_057782471.1 and WP_260267170.1 and WP_057782477.1 and WP_057783470.1 and WP_057782483.1) or WP_057784516.1 or WP_260266774.1 or WP_057784519.1

33. Nitrogenous compound synthesis c
   6.799 Protein + 0.061 Nucleic_acids + 0.781 Amino acid <=> Nitrogenous compounds  (cytosol)

34. Nitrogenous compounds,NADH:oxygen oxidoreductase (3-hydroxylating,, EC 1.14.13.35
   Nitrogenous compounds + NADH + O2 <=> NAD + NH3 + Carboxylic acid  (cytosol)

35. triacylglycerol acylhydrolase, EC 3.1.1.3, 3.1.1.34, 3.1.1.79
   H2O + Triglyceride <=> Carboxylic acid + H+ + 1,2-Diacyl-sn-glycerol  (cytosol)

36. Aldehyde:NAD+ oxidoreductase, EC 1.2.1.3
   H2O + NAD + RCHO <=> NADH + 2 ADP + Carboxylic acid  (cytosol)

37. UGT2_BS
   0.01 1,2-Diacyl-sn-glycerol + 3 UDP-glucose <=> 0.01 t12dg_BS + 3 UDP + 3 H+  (cytosol)

38. UDP-glucosyltransferase (triglucosyl)
   UDP-glucose + d12dg_BS <=> UDP + H+ + t12dg_BS  (cytosol)

39. rxn06999, EC 2.7.-.-
   Phosphatidylethanolamine <=> 1,2-Diacyl-sn-glycerol  (cytosol)

40. UDP-glucosyltransferase (monoglucosyl)
   UDP-glucose + 1,2-Diacyl-sn-glycerol <=> UDP + H+ + m12dg_BS  (cytosol)

41. UDP-glucosyltransferase (diglucosyl)
   m12dg_BS + UDP-glucose <=> d12dg_BS + UDP + H+  (cytosol)

42. aminopeptidase, EC 3.4.13.18
   ala-L-asp-L + H2O <=> L-Alanine + L-Aspartate  (cytosol)
   Genes: WP_367365062.1 or WP_068807631.1

43. methionyl aminopeptidase
   ala-L-Thr-L + H2O <=> L-Threonine + L-Alanine  (cytosol)
   Genes: WP_367365062.1 or WP_068807631.1

44. aminopeptidase, EC 3.4.13.18
   Ala-His + H2O <=> L-Histidine + L-Alanine  (cytosol)
   Genes: WP_367365062.1 or WP_068807631.1

45. methionyl aminopeptidase
   met-L-ala-L + H2O + H+ <=> L-Alanine + L-Methionine  (cytosol)
   Genes: WP_367365062.1 or WP_068807631.1

46. aminopeptidase, EC 3.4.13.18
   Ala-Gln + H2O <=> L-Alanine + L-Glutamine  (cytosol)
   Genes: WP_367365062.1 or WP_068807631.1

47. L-methionine:thioredoxin-disulfide S-oxidoreductase [L-methionine (R)-S-oxide-forming], EC 1.8.4.14
   L-Methionine + H2O + trdox <=> L-Methionine (R)-S-oxide + trdrd  (cytosol)
   Genes: WP_057784711.1

48. peptide-methionine:thioredoxin-disulfide S-oxidoreductase, EC 1.8.4.12
   trdox + Peptide-L-methionine + H2O <=> trdrd + Peptide-L-methionine (R)-S-oxide  (cytosol)
   Genes: WP_260267550.1

49. Ferredoxin NADP oxidoreductase
   3 Reducedferredoxin + 5 NADP + 5 H+ <=> 3 Oxidizedferredoxin + 5 NADPH  (cytosol)

50. acyl-[acyl-carrier-protein] delta9-desaturase ((9Z)-n-C16:1)
   4 NADPH + O2 + Oxidizedferredoxin + Palmitoyl-ACP <=> 2 H2O + 4 NADP + 2 H+ + Reducedferredoxin + Hexadecenoyl-ACP  (cytosol)

51. Reduced ferredoxin:dinitrogen oxidoreductase (ATP-hydrolysing), EC 1.18.6.1
   16 H2O + 16 ATP + 8 Reducedferredoxin <=> 16 ADP + 16 Phosphate + 16 H+ + 8 Oxidizedferredoxin + 8 e-  (cytosol)

52. Reduced ferredoxin:dinitrogen oxidoreductase (ATP-hydrolysing), EC 1.18.6.1
   H2 + 16 ADP + 16 Phosphate + 2 NH3 + 6 H+ <=> N2 + 8 e- + 16 H2O + 16 ATP  (cytosol)

53. rxn41598_c0, EC 1.18.6.2
   40 H2O + 40 ATP + N2 + 12 Reduced-ferredoxins <=> 40 ADP + 40 Phosphate + 2 NH3 + 26 H+ + 3 H2 + 12 Oxidized-ferredoxins  (cytosol)

54. SOXA-FDENIT-RXN
   2 Sulfate + 11 H+ + 8 e- <=> 5 H2O + H2S2O3  (cytosol)

55. Phosphatidic acid synthase (Ecoli)
   0.04 Myristoyl-ACP + Octadecenoyl-ACP + 0.14 Hexadecenoyl-ACP + 0.1 Tetradecenoyl-ACP + Glycerol-3-phosphate + 0.72 Palmitoyl-ACP <=> 1,2-diacyl-sn-glycerol 3-phosphate + 2 ACP  (cytosol)

56. 1,2-diacyl-sn-glycerol 3-phosphate synthesis
   0.03 Octadecanoyl-ACP + 0.51 trans-octadec-2-enoyl-[acyl-carrier protein] + 0.5 Glycerol-3-phosphate + 0.13 Hexadecenoyl-ACP + 0.33 Palmitoyl-ACP <=> 0.01 1,2-diacyl-sn-glycerol 3-phosphate + ACP  (cytosol)

57. glycoprotein-phosphatidylinositol phosphatidohydrolase, EC 3.1.4.50
   H2O <=> 1,2-diacyl-sn-glycerol 3-phosphate  (cytosol)

58. rxn45209_c0
   ocdca + ATP + ACP <=> PPi + AMP  (cytosol)

59. stearyl-ACP:[acyl-carrier-protein] transferase, EC 2.3.1.3
   Octodecanoyl-ACP + CoA + H+ <=> strcoa + ACP  (cytosol)
   Genes: WP_057784479.1

60. rxn11303
   Acyl-[acyl-carrier protein] + 12 NADPH + 12 H+ + 6 Malonyl-acyl-carrierprotein- <=> 6 H2O + 12 NADP + 6 CO2 + Myristoyl-ACP + 6 ACP  (cytosol)

61. Fatty acid biosynthesis (n-C14:1)
   11 NADPH + 10 H+ + Acetoacetyl-ACP + 5 Malonyl-acyl-carrierprotein- <=> 6 H2O + 11 NADP + 5 CO2 + 5 ACP + Tetradecenoyl-ACP  (cytosol)

62. laurate-[acyl-carrier-protein] ligase, EC 6.2.1.20
   ddca + ATP + ACP => Dodecanoyl-ACP + PPi + AMP + H+  (cytosol)
   Genes: WP_057783534.1

63. glycerol-3-phosphate acyltransferase (C12:0), EC 2.3.1.15
   Glycerol-3-phosphate + Dodecanoyl-ACP => 1-dodecanoyl-sn-glycerol 3-phosphate + ACP  (cytosol)
   Genes: WP_057783534.1

64. holo-[acyl-carrier protein] synthase
   CoA <=> Adenosine 3-5-bisphosphate + ACP  (cytosol)

65. acyl-[acyl-carrier-protein] synthetase  (n-C14:1), EC 6.2.1.20
   tetradecenoate + ATP + ACP => PPi + AMP + 2 H+ + Tetradecenoyl-ACP  (cytosol)
   Genes: WP_057783534.1

66. glycerol-3-phosphate acyltransferase (C14:1), EC 2.3.1.15
   2 H+ + Glycerol-3-phosphate + Tetradecenoyl-ACP => 1-tetradec-7-enoyl-sn-glycerol 3-phosphate + ACP  (cytosol)
   Genes: WP_057783534.1

67. acyl-[acyl-carrier-protein] synthetase  (n-C16:1), EC 6.2.1.20
   hexadecenoate + ATP + ACP => PPi + AMP + 2 H+ + Hexadecenoyl-ACP  (cytosol)
   Genes: WP_057783534.1

68. rxn41040_c0, EC 2.3.1.179, 2.3.1.41
   H+ + Malonyl-acyl-carrierprotein- + Acyl-[acyl-carrier protein] <=> CO2 + ACP  (cytosol)

69. fatty-acyl-ACP synthase (n-C18:0ACP), mitochondrial
   2 NADPH + 2 H+ + Malonyl-acyl-carrierprotein- + Palmitoyl-ACP <=> H2O + 2 NADP + CO2 + ACP + Octadecanoyl-ACP  (cytosol)

70. 1-octadecanoyl-sn-glycerol 3-phosphate O-acyltransferase (n-C18:0), EC 2.3.1.51
   2 H+ + Octadecanoyl-ACP + 1-octadecanoyl-sn-glycerol 3-phosphate <=> ACP + 1,2-dioctadecanoyl-sn-glycerol 3-phosphate  (cytosol)

71. rxn11310
   15 NADPH + 15 H+ + 8 Malonyl-acyl-carrierprotein- + Acyl-[acyl-carrier protein] <=> 8 H2O + 15 NADP + 8 CO2 + 8 ACP + Octadecenoyl-ACP  (cytosol)

72. Phospholipase A2 (phosphatidate, n-C18:0) (periplasm), EC 3.1.1.4
   1,2-dioctadecanoyl-sn-glycerol 3-phosphate + H2O <=> 2 H+ + ocdca + 1-octadecanoyl-sn-glycerol 3-phosphate  (cytosol)

73. Lysophospholipase L1 (2-acylglycerophosphotidate, n-C18:0) (periplasm), EC 3.1.1.5
   1-octadecanoyl-sn-glycerol 3-phosphate + H2O <=> H+ + Glycerol-3-phosphate + ocdca  (cytosol)

74. glycerol-3-phosphate acyltransferase (C16:0), EC 2.3.1.15
   Glycerol-3-phosphate + Palmitoyl-ACP + 2 H+ => ACP + 1-hexadecanoyl-sn-glycerol 3-phosphate  (cytosol)
   Genes: WP_057783534.1

75. anteisoheptadecanoyl-CDPdiacylglycerol:sn-glycerol-3-phosphate 3-phosphatidyltransferase, EC 2.7.8.5
   CDP-1,2-dianteisoheptadecanoylglycerol + Glycerol-3-phosphate <=> CMP + Dianteisoheptadecanoylphosphatidylglycerophosphate  (cytosol)
   Genes: WP_057783738.1

76. isoheptadecanoyl-CDPdiacylglycerol:sn-glycerol-3-phosphate 3-phosphatidyltransferase, EC 2.7.8.5
   CDP-1,2-diisoheptadecanoylglycerol + Glycerol-3-phosphate <=> Diisoheptadecanoylphosphatidylglycerophosphate + CMP  (cytosol)
   Genes: WP_057783738.1

77. Phosphatidylglycerol synthase (n-C14:1), EC 2.7.8.5
   CDP-1,2-ditetradec-7-enoylglycerol + Glycerol-3-phosphate <=> Phosphatidylglycerophosphate ditetradec-7-enoyl + CMP  (cytosol)
   Genes: WP_057783738.1

78. Phosphatidylglycerol synthase (n-C16:0), EC 2.7.8.5
   CDP-1,2-dihexadecanoylglycerol + Glycerol-3-phosphate <=> Phosphatidylglycerophosphate dihexadecanoyl + CMP  (cytosol)
   Genes: WP_057783738.1

79. Glycerophosphodiester phosphodiesterase (Glycerophosphoserine), EC 3.1.4.46
   Glycerophosphoserine + H2O <=> L-Serine + H+ + Glycerol-3-phosphate  (cytosol)
   Genes: WP_057783451.1 or WP_367364970.1

80. Average PG Lipid, EC 2.3.1.15, 2.3.1.51, 2.7.7.41
   2 H2O + CTP + 2 Glycerol-3-phosphate + 2 d <=> Phosphatidylglycerol + 2 Phosphate + 2 CoA + CMP  (cytosol)

81. Phosphatidylglycerol synthase (n-C16:1), EC 2.7.8.5
   CDP-1,2-dihexadec-9-enoylglycerol + Glycerol-3-phosphate <=> Phosphatidylglycerophosphate dihexadec-9-enoyl + CMP  (cytosol)
   Genes: WP_057783738.1

82. Phosphatidylglycerol synthase (n-C18:0), EC 2.7.8.5
   CDP-1,2-dioctadecanoylglycerol + Glycerol-3-phosphate <=> Phosphatidylglycerophosphate dioctadecanoyl + CMP  (cytosol)
   Genes: WP_057783738.1

83. phosphatidylglycerol phosphate phosphatase (n-C18:0), EC 3.1.3.27
   H2O + Phosphatidylglycerophosphate dioctadecanoyl <=> Phosphatidylglycerol dioctadecanoyl + Phosphate + H+  (cytosol)

84. stearoyl-cardiolipin synthase
   2 Phosphatidylglycerol dioctadecanoyl <=> Stearoylcardiolipin (B. subtilis) + Glycerol  (cytosol)

85. Glycerol acylhydrolase
   16 Glycerol + 33 Fatty acid <=> 19 Triglyceride + 33 H+  (cytosol)

86. anteisopentadecanoyl-CDPdiacylglycerol:sn-glycerol-3-phosphate 3-phosphatidyltransferase, EC 2.7.8.5
   Glycerol-3-phosphate + CDP-1,2-dianteisopentadecanoylglycerol <=> Dianteisopentadecanoylphosphatidylglycerophosphate + CMP  (cytosol)
   Genes: WP_057783738.1

87. Phosphatidylglycerol synthase (n-C12:0), EC 2.7.8.5
   Glycerol-3-phosphate + CDP-1,2-didodecanoylglycerol <=> Phosphatidylglycerophosphate didodecanoyl + CMP  (cytosol)
   Genes: WP_057783738.1

88. isotetradecanoyl-CDPdiacylglycerol:sn-glycerol-3-phosphate 3-phosphatidyltransferase, EC 2.7.8.5
   Glycerol-3-phosphate + CDP-1,2-diisotetradecanoylglycerol <=> Diisotetradecanoylphosphatidylglycerophosphate + CMP  (cytosol)
   Genes: WP_057783738.1

89. isohexadecanoyl-CDPdiacylglycerol:sn-glycerol-3-phosphate 3-phosphatidyltransferase, EC 2.7.8.5
   Glycerol-3-phosphate + CDP-1,2-diisohexadecanoylglycerol <=> Diisohexadecanoylphosphatidylglycerophosphate + CMP  (cytosol)
   Genes: WP_057783738.1

90. Phosphatidylglycerol synthase (n-C18:1), EC 2.7.8.5
   Glycerol-3-phosphate + CDP-1,2-dioctadec-11-enoylglycerol <=> Phosphatidylglycerophosphate dioctadec-11-enoyl + CMP  (cytosol)
   Genes: WP_057783738.1

91. Phosphatidylglycerol synthase (n-C14:0), EC 2.7.8.5
   Glycerol-3-phosphate + CDP-1,2-ditetradecanoylglycerol <=> Phosphatidylglycerophosphate ditetradecanoyl + CMP  (cytosol)
   Genes: WP_057783738.1

92. isopentadecanoyl-CDPdiacylglycerol:sn-glycerol-3-phosphate 3-phosphatidyltransferase, EC 2.7.8.5
   CDP-1,2-diisopentadecanoylglycerol + Glycerol-3-phosphate <=> Diisopentadecanoylphosphatidylglycerophosphate + CMP  (cytosol)
   Genes: WP_057783738.1

93. Fatty acid oxidation (octadecanoate:ubiquinone)
   8 H2O + ATP + 8 NAD + 9 CoA + ocdca + 8 Ubiquinone-8 <=> 8 NADH + PPi + AMP + 9 Acetyl-CoA + 9 H+ + 8 Ubiquinol-8  (cytosol)

94. Lumped Palmitate (16:0) Synthesis
   14 NADPH + 7 ATP + 8 Acetyl-CoA + 14 H+ <=> 14 NADP + d + 6 H2O + 7 ADP + 7 Phosphate + 8 CoA  (cytosol)

95. Acetyl-CoA:carbon-dioxide ligase (ADP-forming), EC 6.4.1.2
   Carboxybiotin-carboxyl-carrier protein + Acetyl-CoA => Holo-[carboxylase] + Malonyl-CoA  (cytosol)
   Genes: WP_367365014.1 and WP_367365015.1

96. biotin-carboxyl-carrier-protein:carbon-dioxide ligase (ADP-forming), EC 6.3.4.14
   ATP + H2CO3 + Holo-[carboxylase] => ADP + Phosphate + H+ + Carboxybiotin-carboxyl-carrier protein  (cytosol)
   Genes: WP_057784539.1 and WP_367365016.1

97. Fatty acid oxidation (octadecanoate)
   8 FADH2 + 8 NADH + PPi + AMP + 9 Acetyl-CoA + 9 H+ => 8 H2O + ATP + 8 NAD + 9 CoA + 8 FAD + ocdca  (cytosol)

98. Phospholipase A2 (phosphatidylethanolamine, n-C18:0) (periplasm), EC 3.1.1.4
   H2O + phosphatidylethanolamine dioctadecanoyl <=> 3 H+ + ocdca + L-2-Lysophosphatidylethanolamine  (cytosol)

99. Acetyl-CoA:maltose O-acetyltransferase, EC 2.3.1.79
   Acetyl-CoA + Maltose => Acetyl-maltose + CoA  (cytosol)
   Genes: WP_260289554.1 or WP_068805614.1

100. CDP-diacylglycerol synthetase (n-C18:0), EC 2.7.7.41
   CTP + 1,2-dioctadecanoyl-sn-glycerol 3-phosphate => PPi + H+ + CDP-1,2-dioctadecanoylglycerol  (cytosol)
   Genes: WP_057782665.1

101. diacylglycerol kinase (n-C18:0), EC 2.7.1.107
   ATP + 1,2-Diacyl-sn-glycerol dioctadecanoyl <=> ADP + 1,2-dioctadecanoyl-sn-glycerol 3-phosphate  (cytosol)

102. enoyl-[acyl-carrier-protein] reductase (NADH) (n-C18:0), EC 1.3.1.9
   NADH + H+ + trans-octadec-2-enoyl-[acyl-carrier protein] <=> NAD + Octadecanoyl-ACP  (cytosol)

103. Gly-Cys aminopeptidase, EC 3.4.11.2
   H2O + Gly-Cys <=> Glycine + L-Cysteine  (cytosol)
   Genes: WP_367365062.1 or WP_068807631.1

104. methionyl aminopeptidase
   gly-asn-L + H2O <=> Glycine + L-Asparagine  (cytosol)
   Genes: WP_367365062.1 or WP_068807631.1

105. L-Asparagine:2-oxo-acid aminotransferase, EC 2.6.1.14
   L-Asparagine + 2-Oxo acid <=> 2-Oxosuccinamate + Amino acid  (cytosol)

106. amino-acid,NADPH:oxygen oxidoreductase (N-hydroxylating,decarboxylating), EC 1.14.13.-
   Amino acid + 2 NADPH + 2 O2 + 2 H+ <=> Aldoxime + 3 H2O + 2 NADP + CO2  (cytosol)

107. Acetaldehyde oxime hydro-lyase, EC 4.99.1.5
   Aldoxime <=> R-CN + H2O  (cytosol)

108. O-Succinyl-L-homoserine succinate-lyase (adding cysteine), EC 2.5.1.48
   Cystathionine + Succinate + H+ <=> L-Cysteine + O-Succinyl-L-homoserine  (cytosol)
   Genes: WP_057784784.1